Proline, 4-hydroxyproline uptake and utilization in Coxiella burnetii RSA 493
Subsystem of Coxiella burnetii RSA 493 SEED model (ModelSEED/ProjectNotebooks), a genome-scale metabolic model of Coxiella burnetii RSA 493. It holds 3 reactions and 1 gene.

- H2O + NAD + L-Glutamate5-semialdehyde <=> NADH + L-Glutamate + 2 H+ in the cytosol. L-Glutamate 5-semialdehyde:NAD+ oxidoreductase (EC 1.5.1.12), encoded by peg.603.
- FAD + trans-4-Hydroxy-L-proline <=> FADH2 + 3-Hydroxy-L-1-pyrroline-5-carboxylate in the cytosol. trans-4-Hydroxy-L-proline:NAD+ oxidoreductase (EC 1.5.1.12), encoded by peg.603.
- FAD + L-Proline <=> FADH2 + 1-Pyrroline-5-carboxylate in the cytosol. Proline dehydrogenase (EC 1.5.99.8), encoded by peg.603.